AGORA2 Escherichia coli KTE103: Sulfur metabolism
Organism: Escherichia coli KTE103
13 reactions and 21 genes.

1. S-Alkyl-L-cysteine S-oxide alkyl-sulfenate-lyase
   S-Alkyl-L-cysteine S-oxide <-> 2-aminoacrylic acid + Alkyl sulfenate  (cytosol)
   Genes: A1WQ_RS04925 or WP_000763931.1

2. Adenosine phosphosulfate reductase (Menaquinol), EC 1.8.4.8
   Menaquinol 8 + Phosphoadenosine phosphosulfate -> 2 H+ + Menaquinone 8 + adenosine 3,5-bismonophosphate(4-) + Sulfite  (cytosol)
   Genes: 1182702.3.3814_12.peg

3. sulfite reductase (NADPH2), EC 1.8.1.2
   5 H+ + 3 NADPH + Sulfite -> 3 H2O + Hydrogen sulfide + 3 NADP+  (cytosol)
   Genes: 1182702.3.3815_14.peg or 1182702.3.3816_15.peg

4. Thiosulfate thiol sulfurtransferase
   2 Reduced glutathione + thiosulfate(2-) <-> Oxidized glutathione + Hydrogen sulfide + Sulfite  (cytosol)
   Genes: WP_000577989.1

5. Thiosulfate Sulfurtransferase, EC 2.8.1.1
   hydrogen cyanide + thiosulfate(2-) <-> H+ + Sulfite + thiocyanate  (cytosol)
   Genes: A1WQ_RS03020

6. thiol-containing-reductant:hydroperoxide oxidoreductase
   2 Aryl thiol + Hydroperoxide <-> H2O + alcohol + Oxidized thiol-containing reductant (R-S-S-R)  (cytosol)
   Genes: WP_001068682.1

7. S-Methyl-3-phospho-1-thio-D-glycerate phosphohydrolase
   H2O + S-Methyl-3-phospho-1-thio-D-glycerate <-> H+ + S-Methyl-1-thio-D-glycerate + phosphate  (cytosol)
   Genes: A1WQ_RS03215 or WP_000032691.1

8. Sulfoacetaldehyde acetyltransferase, EC 2.3.3.15
   phosphate + Sulfoacetaldehyde -> Acetyl phosphate + H+ + Sulfite  (cytosol)
   Genes: A1WQ_RS19505 or WP_001285927.1

9. Sulfate adenyltransferase, EC 2.7.7.4
   ATP + GTP + H2O + sulfate -> 5-adenylyl sulfate(2-) + GDP + phosphate + Diphosphate  (cytosol)
   Genes: A1WQ_RS06510 and (A1WQ_RS06505 or WP_000372108.1)

10. Taurine dioxygenase, EC 1.14.11.17
   2-Oxoglutarate + O2 + Taurine -> Aminoacetaldehyde + CO2 + H+ + Sulfite + Succinate  (cytosol)
   Genes: A1WQ_RS19350

11. FMN-dependent monooxygenase taurine
   Reduced FMN + O2 + Taurine -> Aminoacetaldehyde + FMN + H2O + H+ + Sulfite  (cytosol)
   Genes: WP_000056006.1 or A1WQ_RS16385

12. AMP,sulfite:thioredoxin-disulfide oxidoreductase(adenosine-5-phosphosulfate-forming), EC 1.8.4.10
   H2O + Phosphoadenosine phosphosulfate + Reduced thioredoxin -> AMP + 2 H+ + phosphate + Sulfite + Oxidized thioredoxin  (cytosol)
   Genes: unknown gene and A1WQ_RS06440

13. Thioredoxin reductase (EC 1.8.1.9)
   H+ + NADPH + Oxidized thioredoxin <-> NADP+ + Reduced thioredoxin  (cytosol)
   Genes: WP_000537418.1 or A1WQ_RS16615

Genes: A1WQ_RS04925, WP_000763931.1, 1182702.3.3814_12.peg, WP_001068682.1, A1WQ_RS03215, WP_000032691.1, A1WQ_RS06440, A1WQ_RS19505, WP_001285927.1, A1WQ_RS06510, A1WQ_RS06505, WP_000372108.1, 1182702.3.3815_14.peg, 1182702.3.3816_15.peg, A1WQ_RS19350, WP_000056006.1, A1WQ_RS16385, A1WQ_RS03020, WP_000537418.1, A1WQ_RS16615, WP_000577989.1